One subsystem of al1.chip19-batch13.240401_constrained (YahyaFarooqi/AntiGEM), a genome-scale metabolic model of Bacillus subtilis subsp. subtilis str. 168: 3 reactions and 3 genes.
The model file names no subsystems; reactions are grouped by the subsystem or pathway that their identifiers have in BiGG, VMH, KEGG or MetaCyc, so a group may be only a fragment of its pathway.

- L-Malate + NADP+ -> CO2 + NADPH + Pyruvate in the cytosol. Malic enzyme (NADP) (EC 1.1.1.40), encoded by maeB.
- H2O + Diphosphate -> H+ + 2 Phosphate in the cytosol. Inorganic diphosphatase (EC 3.6.1.1), encoded by ppaC.
- ATP + Oxaloacetate -> ADP + CO2 + Phosphoenolpyruvate in the cytosol. Phosphoenolpyruvate carboxykinase (EC 4.1.1.49), encoded by pckA.

Genes: maeB, ppaC, pckA

Subsystem: Anaplerotic Reactions